Transport in an organism or community that the file does not name (part 49 of 70)
Subsystem of HepG2_ecModel_batch_MEM (SysBioChalmers/EnzymeConstrained_humanModels), a genome-scale metabolic model of an organism or community that the file does not name. It holds 16366 reactions and 2060 genes.
The model file names no subsystems; reactions are grouped by the subsystem or pathway that their identifiers have in BiGG, VMH, KEGG or MetaCyc, so a group may be only a fragment of its pathway.

- 1.66135e-07 prot_Q9NRC8 [extracellular] + pmet_HMR_5336_REV [cytosol] → 2 H+ [cytosol] + H2O [cytosol] + S-[2-carboxy-1-(1H-imidazol-4-yl)ethyl]glutathione [cytosol]. (reversible) (No13), no gene assigned.
- 5.86029e-06 prot_Q9NRC8 [extracellular] + pmet_HMR_5339_REV [cytosol] → H2O [cytosol] + N-acetyl-S-[2-carboxy-1-(1H-imidazol-4-yl)ethyl]-L-cysteine [cytosol]. (reversible) (No13), no gene assigned.
- 65.6769 prot_pool [peroxisome] → prot_Q9NRF8 [extracellular]. draw_prot_Q9NRF8, encoded by CTPS2.
- pmet_HMR_4032 [cytosol] + 1.98413e-05 prot_Q9NRF8 [extracellular] → ADP [cytosol] + CTP [cytosol] + Pi [cytosol]. (No1), no gene assigned.
- 1.98413e-05 prot_Q9NRF8 [extracellular] + pmet_HMR_4194 [cytosol] → ADP [cytosol] + CTP [cytosol] + glutamate [cytosol] + Pi [cytosol]. (No1), no gene assigned.
- 16.8593 prot_pool [peroxisome] → prot_Q9NRF9 [extracellular]. draw_prot_Q9NRF9, encoded by POLE3.
- pmet_HMR_7160 [cytosol] + 0.00677507 prot_Q9NRF9 [extracellular] → DNA [cytosol] + PPi [cytosol]. (No18), no gene assigned.
- 84.2756 prot_pool [peroxisome] → prot_Q9NRH2 [extracellular]. draw_prot_Q9NRH2, encoded by SNRK.
- pmet_HMR_9577 [cytosol] + 1.73611 prot_Q9NRH2 [extracellular] → ADP [cytosol] + phosphoprotein [cytosol]. (No203), no gene assigned.
- 120.135 prot_pool [peroxisome] → prot_Q9NRM7 [extracellular]. draw_prot_Q9NRM7, encoded by LATS2.
- pmet_HMR_9577 [cytosol] + 1.73611 prot_Q9NRM7 [extracellular] → ADP [cytosol] + phosphoprotein [cytosol]. (No178), no gene assigned.
- 35.7756 prot_pool [peroxisome] → prot_Q9NRN7 [extracellular]. draw_prot_Q9NRN7, encoded by AASDHPPT.
- apo-[ACP] [cytosol] + CoA [cytosol] + 9.92063e-05 prot_Q9NRN7 [extracellular] → [ACP] [cytosol] + PAP [cytosol]. (No1), encoded by AASDHPPT.
- 143.995 prot_pool [peroxisome] → prot_Q9NRP7 [extracellular]. draw_prot_Q9NRP7, encoded by STK36.
- pmet_HMR_9577 [cytosol] + 1.73611 prot_Q9NRP7 [extracellular] → ADP [cytosol] + phosphoprotein [cytosol]. (No199), no gene assigned.
- 20.9098 prot_pool [peroxisome] → prot_Q9NRW4 [extracellular]. draw_prot_Q9NRW4, encoded by DUSP22.
- pmet_HMR_7618 [cytosol] + 1.07666e-06 prot_Q9NRW4 [extracellular] → L-tyrosine [cytosol] + Pi [cytosol]. (No23), no gene assigned.
- 1.07666e-06 prot_Q9NRW4 [extracellular] + pmet_HMR_9578 [cytosol] → [protein] [cytosol] + Pi [cytosol]. (No19), no gene assigned.
- 13.8324 prot_pool [peroxisome] → prot_Q9NRX4 [extracellular]. draw_prot_Q9NRX4, encoded by PHPT1.
- pmet_HMR_6545 [cytosol] + 1.54321e-05 prot_Q9NRX4 [extracellular] → 1-phosphatidyl-1D-myo-inositol-3-phosphate [cytosol] + Pi [cytosol]. (No1), no gene assigned.
- 1.54321e-05 prot_Q9NRX4 [extracellular] + pmet_HMR_6547 [cytosol] → PI pool [cytosol] + Pi [cytosol]. (No1), no gene assigned.
- 1.54321e-05 prot_Q9NRX4 [extracellular] + pmet_HMR_6557 [cytosol] → 1-phosphatidyl-1D-myo-inositol-3,4-bisphosphate [cytosol] + Pi [cytosol]. (No1), no gene assigned.
- 1.54321e-05 prot_Q9NRX4 [extracellular] + pmet_HMR_6591 [cytosol] → 1-phosphatidyl-1D-myo-inositol-5-phosphate [cytosol] + Pi [cytosol]. (No1), no gene assigned.
- 43.3804 prot_pool [peroxisome] → prot_Q9NRZ7 [extracellular]. draw_prot_Q9NRZ7, encoded by AGPAT3.
- pmet_HMR_0588 [cytosol] + 1.41723e-07 prot_Q9NRZ7 [extracellular] → CoA [cytosol] + phosphatidate-LD-TAG pool [cytosol]. (No3), no gene assigned.
- 1.41723e-07 prot_Q9NRZ7 [extracellular] + pmet_HMR_0580 [mitochondria] → CoA [mitochondria] + phosphatidate-CL pool [mitochondria]. (No3), no gene assigned.
- 1.41723e-07 prot_Q9NRZ7 [extracellular] + pmet_HMR_0589 [cytosol] → CoA [cytosol] + phosphatidate-LD-PC pool [cytosol]. (No3), no gene assigned.
- 1.41723e-07 prot_Q9NRZ7 [extracellular] + pmet_HMR_0590 [cytosol] → CoA [cytosol] + phosphatidate-LD-PE pool [cytosol]. (No3), no gene assigned.
- 1.41723e-07 prot_Q9NRZ7 [extracellular] + pmet_HMR_0591 [cytosol] → CoA [cytosol] + phosphatidate-LD-PS pool [cytosol]. (No3), no gene assigned.
- 1.41723e-07 prot_Q9NRZ7 [extracellular] + pmet_HMR_0592 [cytosol] → CoA [cytosol] + phosphatidate-LD-PI pool [cytosol]. (No3), no gene assigned.
- 1.41723e-07 prot_Q9NRZ7 [extracellular] + pmet_HMR_0593 [cytosol] → CoA [cytosol] + phosphatidate-LD-SM pool [cytosol]. (No3), no gene assigned.
- 1.41723e-07 prot_Q9NRZ7 [extracellular] + pmet_HMR_0594 [cytosol] → CoA [cytosol] + phosphatidate-bile-PC pool [cytosol]. (No3), no gene assigned.
- 42.2023 prot_pool [peroxisome] → prot_Q9NS00 [extracellular]. draw_prot_Q9NS00, encoded by C1GALT1.
- pmet_HMR_7438 [Golgi apparatus] + 119.048 prot_Q9NS00 [extracellular] → T-antigen [Golgi apparatus] + UDP [Golgi apparatus]. (No1), no gene assigned.
- 54.2661 prot_pool [peroxisome] → prot_Q9NS84 [extracellular]. draw_prot_Q9NS84, encoded by CHST7.
- pmet_HMR_6829 [cytosol] + 1.07687 prot_Q9NS84 [extracellular] → 3,3-diiodo-L-thyronine-4-O-sulfate [cytosol] + PAP [cytosol]. (No4), no gene assigned.
- 1.07687 prot_Q9NS84 [extracellular] + pmet_HMR_7519 [Golgi apparatus] → chondroitin sulfate C (GalNAc6S-GlcA) and D (GlcNAc6S-GlcA2S), precursor 1 [Golgi apparatus] + 2 PAP [Golgi apparatus]. (No2), no gene assigned.
- 1.07687 prot_Q9NS84 [extracellular] + pmet_HMR_7522 [Golgi apparatus] → chondroitin sulfate C (GalNAc6S-GlcA) proteoglycan [Golgi apparatus] + PAP [Golgi apparatus]. (No2), no gene assigned.
- 1.07687 prot_Q9NS84 [extracellular] + pmet_HMR_7537 [Golgi apparatus] → chondroitin sulfate D (GlcNAc6S-GlcA2S), precursor 5 [Golgi apparatus] + PAP [Golgi apparatus]. (No2), no gene assigned.
- 1.07687 prot_Q9NS84 [extracellular] + pmet_HMR_7552 [Golgi apparatus] → chondroitin sulfate E (GalNAc4,6diS-GlcA), precursor 5b [Golgi apparatus] + PAP [Golgi apparatus]. (No2), no gene assigned.
- 1.07687 prot_Q9NS84 [extracellular] + pmet_HMR_7371 [Golgi apparatus] → keratan sulfate I [Golgi apparatus] + PAP [Golgi apparatus]. (No2), no gene assigned.
- 1.07687 prot_Q9NS84 [extracellular] + pmet_HMR_7452 [Golgi apparatus] → keratan sulfate II (core 2-linked) [Golgi apparatus] + PAP [Golgi apparatus]. (No2), no gene assigned.
- 1.07687 prot_Q9NS84 [extracellular] + pmet_HMR_7481 [Golgi apparatus] → keratan sulfate II (core 4-linked) [Golgi apparatus] + PAP [Golgi apparatus]. (No2), no gene assigned.
- 66.1149 prot_pool [peroxisome] → prot_Q9NSD9 [extracellular]. draw_prot_Q9NSD9, encoded by FARSB.
- pmet_HMR_5145 [cytosol] + 9.57854e-05 prot_Q9NSD9 [extracellular] → AMP [cytosol] + L-phenylalanyl-tRNA(phe) [cytosol] + PPi [cytosol]. (No1), no gene assigned.
- 113.79 prot_pool [peroxisome] → prot_Q9NSE4 [extracellular]. draw_prot_Q9NSE4, encoded by IARS2.
- pmet_HMR_5140 [cytosol] + 2.67094e-06 prot_Q9NSE4 [extracellular] → AMP [cytosol] + L-isoleucyl-tRNA(ile) [cytosol] + PPi [cytosol]. (No1), no gene assigned.
- 52.865 prot_pool [peroxisome] → prot_Q9NST1 [extracellular]. draw_prot_Q9NST1, encoded by PNPLA3.
- pmet_HMR_1088 [cytosol] + 3.10945e-08 prot_Q9NST1 [extracellular] → acetyl-CoA [cytosol] + leukotriene E4 [cytosol]. (No7), no gene assigned.
- 3.10945e-08 prot_Q9NST1 [extracellular] + pmet_HMR_1091 [nucleus] → acetyl-CoA [nucleus] + leukotriene E4 [nucleus]. (No7), no gene assigned.
- 3.10945e-08 prot_Q9NST1 [extracellular] + pmet_HMR_0665 [cytosol] → 1,2-diacylglycerol-LD-TAG pool [cytosol] + fatty acid-LD-TG3 pool [cytosol]. (No2), no gene assigned.
- 3.10945e-08 prot_Q9NST1 [extracellular] + pmet_HMR_0667 [cytosol] → 1-acylglycerol-LD-TG1 pool [cytosol] + fatty acid-LD-TG2 pool [cytosol]. (No2), no gene assigned.
- 3.10945e-08 prot_Q9NST1 [extracellular] + pmet_HMR_0668 [cytosol] → 1-acylglycerol-LD-PI pool [cytosol] + fatty acid-LD-PI pool [cytosol]. (No2), no gene assigned.
- 3.10945e-08 prot_Q9NST1 [extracellular] + pmet_HMR_0669 [cytosol] → 1-acylglycerol-LD-PC pool [cytosol] + fatty acid-LD-PC pool [cytosol]. (No2), no gene assigned.
- 3.10945e-08 prot_Q9NST1 [extracellular] + pmet_HMR_0670 [cytosol] → 1-acylglycerol-LD-PE pool [cytosol] + fatty acid-LD-PE pool [cytosol]. (No2), no gene assigned.
- 3.10945e-08 prot_Q9NST1 [extracellular] + pmet_HMR_0671 [cytosol] → 1-acylglycerol-LD-PS pool [cytosol] + fatty acid-LD-PS pool [cytosol]. (No2), no gene assigned.
- 3.10945e-08 prot_Q9NST1 [extracellular] + pmet_HMR_0672 [cytosol] → 1-acylglycerol-LD-SM pool [cytosol] + fatty acid-LD-SM pool [cytosol]. (No2), no gene assigned.
- 3.10945e-08 prot_Q9NST1 [extracellular] + pmet_HMR_6636 [cytosol] → fatty acid-retinol pool [cytosol] + retinol [cytosol]. (No2), no gene assigned.
- 3.10945e-08 prot_Q9NST1 [extracellular] + pmet_HMR_1088_REV [cytosol] → CoA [cytosol] + N-acetyl-LTE4 [cytosol]. (reversible) (No7), no gene assigned.
- 3.10945e-08 prot_Q9NST1 [extracellular] + pmet_HMR_1091_REV [nucleus] → CoA [nucleus] + N-acetyl-LTE4 [nucleus]. (reversible) (No7), no gene assigned.
- 129.17 prot_pool [peroxisome] → prot_Q9NSY1 [extracellular]. draw_prot_Q9NSY1, encoded by BMP2K.
- pmet_HMR_9577 [cytosol] + 1.73611 prot_Q9NSY1 [extracellular] → ADP [cytosol] + phosphoprotein [cytosol]. (No156), no gene assigned.
- 23.7939 prot_pool [peroxisome] → prot_Q9NSY2 [extracellular]. draw_prot_Q9NSY2, encoded by STARD5.
- pmet_HMR_1924 [cytosol] + 9.67867e-06 prot_Q9NSY2 [extracellular] → cholesterol-STAR [cytosol]. (No6), no gene assigned.
- 43.5729 prot_pool [peroxisome] → prot_Q9NTG7 [extracellular]. draw_prot_Q9NTG7, encoded by SIRT3.
- pmet_HMR_5336 [cytosol] + 1.66135e-07 prot_Q9NTG7 [extracellular] → glutamate [cytosol] + glycine [cytosol] + S-[2-carboxy-1-(1H-imidazol-4-yl)ethyl]-L-cysteine [cytosol]. (No10), no gene assigned.
- 1.66135e-07 prot_Q9NTG7 [extracellular] + pmet_HMR_5339 [cytosol] → acetate [cytosol] + S-[2-carboxy-1-(1H-imidazol-4-yl)ethyl]-L-cysteine [cytosol]. (No10), no gene assigned.
- 1.66135e-07 prot_Q9NTG7 [extracellular] + pmet_HMR_5340 [cytosol] → NH4+ [cytosol] + S-[2-carboxy-1-(1H-imidazol-4-yl)ethyl]-3-thiolactate [cytosol]. (No10), no gene assigned.
- 1.66135e-07 prot_Q9NTG7 [extracellular] + pmet_HMR_5336_REV [cytosol] → 2 H+ [cytosol] + H2O [cytosol] + S-[2-carboxy-1-(1H-imidazol-4-yl)ethyl]glutathione [cytosol]. (reversible) (No10), no gene assigned.
- 5.86029e-06 prot_Q9NTG7 [extracellular] + pmet_HMR_5339_REV [cytosol] → H2O [cytosol] + N-acetyl-S-[2-carboxy-1-(1H-imidazol-4-yl)ethyl]-L-cysteine [cytosol]. (reversible) (No10), no gene assigned.
- 115.834 prot_pool [peroxisome] → prot_Q9NTJ4 [extracellular]. draw_prot_Q9NTJ4, encoded by MAN2C1.
- pmet_HMR_7428 [lysosome] + 1.294e-05 prot_Q9NTJ4 [extracellular] → beta-1,4-mannose-N-acetylglucosamine [lysosome] + 2 mannose [lysosome]. (No3), no gene assigned.
- 66.9662 prot_pool [peroxisome] → prot_Q9NTJ5 [extracellular]. draw_prot_Q9NTJ5, encoded by SACM1L.
- pmet_HMR_6545 [cytosol] + 2.86074e-07 prot_Q9NTJ5 [extracellular] → 1-phosphatidyl-1D-myo-inositol-3-phosphate [cytosol] + Pi [cytosol]. (No19), no gene assigned.
- 2.86074e-07 prot_Q9NTJ5 [extracellular] + pmet_HMR_6547 [cytosol] → PI pool [cytosol] + Pi [cytosol]. (No19), no gene assigned.
- 2.86074e-07 prot_Q9NTJ5 [extracellular] + pmet_HMR_6557 [cytosol] → 1-phosphatidyl-1D-myo-inositol-3,4-bisphosphate [cytosol] + Pi [cytosol]. (No19), no gene assigned.
- 2.86074e-07 prot_Q9NTJ5 [extracellular] + pmet_HMR_6591 [cytosol] → 1-phosphatidyl-1D-myo-inositol-5-phosphate [cytosol] + Pi [cytosol]. (No19), no gene assigned.
- 74.8561 prot_pool [peroxisome] → prot_Q9NUB1 [extracellular]. draw_prot_Q9NUB1, encoded by ACSS1.
- pmet_HMR_4099 [mitochondria] + 2.95508e-08 prot_Q9NUB1 [extracellular] → acetyl-CoA [mitochondria] + AMP [mitochondria] + PPi [mitochondria]. (No2), no gene assigned.
- 2.95508e-08 prot_Q9NUB1 [extracellular] + pmet_HMR_0153 [cytosol] → ATP [cytosol] + CoA [cytosol] + propanoate [cytosol]. (No3), no gene assigned.
- 2.95508e-08 prot_Q9NUB1 [extracellular] + pmet_HMR_3797 [mitochondria] → ATP [mitochondria] + CoA [mitochondria] + propanoate [mitochondria]. (No3), no gene assigned.
- 2.95508e-08 prot_Q9NUB1 [extracellular] + pmet_HMR_4331 [cytosol] → CoA [cytosol] + propinol adenylate [cytosol]. (No3), no gene assigned.
- 2.76121e-06 prot_Q9NUB1 [extracellular] + pmet_HMR_4459 [cytosol] → PPi [cytosol] + propinol adenylate [cytosol]. (No3), no gene assigned.
- 2.76121e-06 prot_Q9NUB1 [extracellular] + pmet_HMR_4460 [mitochondria] → PPi [mitochondria] + propinol adenylate [mitochondria]. (No3), no gene assigned.
- 2.95508e-08 prot_Q9NUB1 [extracellular] + pmet_HMR_3796 [mitochondria] → CoA [mitochondria] + propinol adenylate [mitochondria]. (No3), no gene assigned.
- 1.91703e-06 prot_Q9NUB1 [extracellular] + pmet_HMR_0153_REV [cytosol] → AMP [cytosol] + PPi [cytosol] + propanoyl-CoA [cytosol]. (reversible) (No3), no gene assigned.
- 1.91703e-06 prot_Q9NUB1 [extracellular] + pmet_HMR_3797_REV [mitochondria] → AMP [mitochondria] + PPi [mitochondria] + propanoyl-CoA [mitochondria]. (reversible) (No3), no gene assigned.
- 1.91703e-06 prot_Q9NUB1 [extracellular] + pmet_HMR_4331_REV [cytosol] → AMP [cytosol] + propanoyl-CoA [cytosol]. (reversible) (No3), no gene assigned.
- 2.95508e-08 prot_Q9NUB1 [extracellular] + pmet_HMR_4459_REV [cytosol] → ATP [cytosol] + propanoate [cytosol]. (reversible) (No3), no gene assigned.
- 2.95508e-08 prot_Q9NUB1 [extracellular] + pmet_HMR_4460_REV [mitochondria] → ATP [mitochondria] + propanoate [mitochondria]. (reversible) (No3), no gene assigned.
- 1.91703e-06 prot_Q9NUB1 [extracellular] + pmet_HMR_3796_REV [mitochondria] → AMP [mitochondria] + propanoyl-CoA [mitochondria]. (reversible) (No3), no gene assigned.
- 55.7122 prot_pool [peroxisome] → prot_Q9NUD9 [extracellular]. draw_prot_Q9NUD9, encoded by PIGV.
- pmet_HMR_0765 [endoplasmic reticulum] + 5.46162e-08 prot_Q9NUD9 [extracellular] → LacCer pool [endoplasmic reticulum] + UDP [endoplasmic reticulum]. (No3), no gene assigned.
- 5.46162e-08 prot_Q9NUD9 [extracellular] + pmet_HMR_0924 [cytosol] → digalactosylceramide [cytosol] + UDP [cytosol]. (No3), no gene assigned.
- 5.46162e-08 prot_Q9NUD9 [extracellular] + pmet_HMR_0925 [Golgi apparatus] → digalactosylceramide [Golgi apparatus] + UDP [Golgi apparatus]. (No3), no gene assigned.
- 5.46162e-08 prot_Q9NUD9 [extracellular] + pmet_HMR_0926 [cytosol] → LacCer pool [cytosol] + UDP [cytosol]. (No3), no gene assigned.
- 42.0305 prot_pool [peroxisome] → prot_Q9NUE0 [extracellular]. draw_prot_Q9NUE0, encoded by ZDHHC18.
- pmet_HMR_1088 [cytosol] + 9.4162e-06 prot_Q9NUE0 [extracellular] → acetyl-CoA [cytosol] + leukotriene E4 [cytosol]. (No45), no gene assigned.
- 9.4162e-06 prot_Q9NUE0 [extracellular] + pmet_HMR_1091 [nucleus] → acetyl-CoA [nucleus] + leukotriene E4 [nucleus]. (No45), no gene assigned.
- 7.21501e-06 prot_Q9NUE0 [extracellular] + pmet_HMR_1088_REV [cytosol] → CoA [cytosol] + N-acetyl-LTE4 [cytosol]. (reversible) (No45), no gene assigned.
- 7.21501e-06 prot_Q9NUE0 [extracellular] + pmet_HMR_1091_REV [nucleus] → CoA [nucleus] + N-acetyl-LTE4 [nucleus]. (reversible) (No45), no gene assigned.
- 30.7774 prot_pool [peroxisome] → prot_Q9NUI1 [extracellular]. draw_prot_Q9NUI1, encoded by DECR2.
- pmet_HMR_3446 [mitochondria] + 2.92398e-05 prot_Q9NUI1 [extracellular] → NADP+ [mitochondria] + trans-3-cis-8,11,14-eicosatetraenoyl-CoA [mitochondria]. (No2), no gene assigned.
- 2.92398e-05 prot_Q9NUI1 [extracellular] + pmet_HMR_3457 [mitochondria] → (3Z,7Z,10Z)-hexadecatrienoyl-CoA [mitochondria] + NADP+ [mitochondria]. (No2), no gene assigned.
- 2.92398e-05 prot_Q9NUI1 [extracellular] + pmet_HMR_3461 [peroxisome] → NADP+ [peroxisome] + trans-3-cis-8,11,14-eicosatetraenoyl-CoA [peroxisome]. (No2), no gene assigned.
- 2.92398e-05 prot_Q9NUI1 [extracellular] + pmet_HMR_3471 [peroxisome] → (3Z,7Z,10Z)-hexadecatrienoyl-CoA [peroxisome] + NADP+ [peroxisome]. (No2), no gene assigned.
- 6.40937e-05 prot_Q9NUI1 [extracellular] + pmet_HMR_1297 [peroxisome] → 18-COOH-(16E)-dinor-LTE5-CoA [peroxisome] + 6 H+ [peroxisome] + NADPH [peroxisome]. (No2), no gene assigned.
- 6.40937e-05 prot_Q9NUI1 [extracellular] + pmet_HMR_3322 [peroxisome] → H+ [peroxisome] + NADH [peroxisome] + trans-3-decenoyl-CoA [peroxisome]. (No2), no gene assigned.
- 6.40937e-05 prot_Q9NUI1 [extracellular] + pmet_HMR_3296 [mitochondria] → H+ [mitochondria] + NADH [mitochondria] + trans-3-decenoyl-CoA [mitochondria]. (No2), no gene assigned.
- 2.92398e-05 prot_Q9NUI1 [extracellular] + pmet_HMR_1176 [mitochondria] → 8(R)-hydroxy-hexadeca-(2E,6E,10Z)-trienoate [mitochondria] + NADP+ [mitochondria]. (No2), no gene assigned.
- 2.92398e-05 prot_Q9NUI1 [extracellular] + pmet_HMR_1181 [mitochondria] → 6(R)-hydroxy-tetradeca-(2E,8Z)-dienoate [mitochondria] + NADP+ [mitochondria]. (No2), no gene assigned.
- 2.92398e-05 prot_Q9NUI1 [extracellular] + pmet_HMR_1218 [mitochondria] → 8(S)-hydroxy-hexadeca-(2E,6E,10Z)-trienoate [mitochondria] + NADP+ [mitochondria]. (No2), no gene assigned.
- 2.92398e-05 prot_Q9NUI1 [extracellular] + pmet_HMR_1222 [mitochondria] → 6(S)-hydroxy-tetradeca-(2E,8Z)-dienoate [mitochondria] + NADP+ [mitochondria]. (No2), no gene assigned.
- 6.40937e-05 prot_Q9NUI1 [extracellular] + pmet_HMR_6433 [mitochondria] → 9-carboxy-alpha-tocotrienol [mitochondria] + acetyl-CoA [mitochondria] + AMP [mitochondria] + H2O2 [mitochondria] + NADH [mitochondria] + PPi [mitochondria]. (No26), no gene assigned.
- 6.40937e-05 prot_Q9NUI1 [extracellular] + pmet_HMR_6435 [mitochondria] → 5-carboxy-alpha-chromanol [mitochondria] + acetyl-CoA [mitochondria] + AMP [mitochondria] + H2O2 [mitochondria] + NADH [mitochondria] + PPi [mitochondria]. (No26), no gene assigned.
- 6.40937e-05 prot_Q9NUI1 [extracellular] + pmet_HMR_6448 [mitochondria] → 9-carboxy-gamma-tocotrienol [mitochondria] + acetyl-CoA [mitochondria] + AMP [mitochondria] + H2O2 [mitochondria] + NADH [mitochondria] + PPi [mitochondria]. (No26), no gene assigned.
- 6.40937e-05 prot_Q9NUI1 [extracellular] + pmet_HMR_6451 [mitochondria] → 5-carboxy-gamma-chromanol [mitochondria] + acetyl-CoA [mitochondria] + AMP [mitochondria] + H2O2 [mitochondria] + NADH [mitochondria] + PPi [mitochondria]. (No26), no gene assigned.
- 6.40937e-05 prot_Q9NUI1 [extracellular] + pmet_HMR_3457_REV [mitochondria] → (2E,4Z,7Z,10Z)-hexadecatetraenoyl-CoA [mitochondria] + H+ [mitochondria] + NADPH [mitochondria]. (reversible) (No2), no gene assigned.
- 6.40937e-05 prot_Q9NUI1 [extracellular] + pmet_HMR_3471_REV [peroxisome] → (2E,4Z,7Z,10Z)-hexadecatetraenoyl-CoA [peroxisome] + H+ [peroxisome] + NADPH [peroxisome]. (reversible) (No2), no gene assigned.
- 2.92398e-05 prot_Q9NUI1 [extracellular] + pmet_HMR_1297_REV [peroxisome] → 18-COOH-(15E)-dinor-LTE4-CoA [peroxisome] + NADP+ [peroxisome]. (reversible) (No2), no gene assigned.
- 6.40937e-05 prot_Q9NUI1 [extracellular] + pmet_HMR_1181_REV [mitochondria] → 6(R)-hydroxy-tetradeca-(2E,4E,8Z)-trienoate [mitochondria] + H+ [mitochondria] + NADPH [mitochondria]. (reversible) (No2), no gene assigned.
- 6.40937e-05 prot_Q9NUI1 [extracellular] + pmet_HMR_1222_REV [mitochondria] → 6(S)-hydroxy-tetradeca-(2E,4E,8Z)-trienoate [mitochondria] + H+ [mitochondria] + NADPH [mitochondria]. (reversible) (No2), no gene assigned.
- 31.5511 prot_pool [peroxisome] → prot_Q9NUN7 [extracellular]. draw_prot_Q9NUN7, encoded by ACER3.
- pmet_HMR_5336 [cytosol] + 1.66135e-07 prot_Q9NUN7 [extracellular] → glutamate [cytosol] + glycine [cytosol] + S-[2-carboxy-1-(1H-imidazol-4-yl)ethyl]-L-cysteine [cytosol]. (No3), no gene assigned.
- 1.66135e-07 prot_Q9NUN7 [extracellular] + pmet_HMR_5339 [cytosol] → acetate [cytosol] + S-[2-carboxy-1-(1H-imidazol-4-yl)ethyl]-L-cysteine [cytosol]. (No3), no gene assigned.
- 1.66135e-07 prot_Q9NUN7 [extracellular] + pmet_HMR_5340 [cytosol] → NH4+ [cytosol] + S-[2-carboxy-1-(1H-imidazol-4-yl)ethyl]-3-thiolactate [cytosol]. (No3), no gene assigned.
- 1.66135e-07 prot_Q9NUN7 [extracellular] + pmet_HMR_0716 [cytosol] → fatty acid-LD-SM pool [cytosol] + phytosphingosine [cytosol]. (No1), no gene assigned.
- 1.66135e-07 prot_Q9NUN7 [extracellular] + pmet_HMR_0753 [cytosol] → fatty acid-LD-SM pool [cytosol] + sphinganine [cytosol]. (No1), no gene assigned.
- 1.66135e-07 prot_Q9NUN7 [extracellular] + pmet_HMR_5336_REV [cytosol] → 2 H+ [cytosol] + H2O [cytosol] + S-[2-carboxy-1-(1H-imidazol-4-yl)ethyl]glutathione [cytosol]. (reversible) (No3), no gene assigned.
- 5.86029e-06 prot_Q9NUN7 [extracellular] + pmet_HMR_5339_REV [cytosol] → H2O [cytosol] + N-acetyl-S-[2-carboxy-1-(1H-imidazol-4-yl)ethyl]-L-cysteine [cytosol]. (reversible) (No3), no gene assigned.
- 1.66135e-07 prot_Q9NUN7 [extracellular] + pmet_HMR_0753_REV [cytosol] → dihydroceramide pool [cytosol] + H2O [cytosol]. (reversible) (No1), no gene assigned.
- 42.0718 prot_pool [peroxisome] → prot_Q9NUQ2 [extracellular]. draw_prot_Q9NUQ2, encoded by AGPAT5.
- pmet_HMR_0588 [cytosol] + 1.41723e-07 prot_Q9NUQ2 [extracellular] → CoA [cytosol] + phosphatidate-LD-TAG pool [cytosol]. (No2), no gene assigned.
- 1.41723e-07 prot_Q9NUQ2 [extracellular] + pmet_HMR_0580 [mitochondria] → CoA [mitochondria] + phosphatidate-CL pool [mitochondria]. (No2), no gene assigned.
- 1.41723e-07 prot_Q9NUQ2 [extracellular] + pmet_HMR_0589 [cytosol] → CoA [cytosol] + phosphatidate-LD-PC pool [cytosol]. (No2), no gene assigned.
- 1.41723e-07 prot_Q9NUQ2 [extracellular] + pmet_HMR_0590 [cytosol] → CoA [cytosol] + phosphatidate-LD-PE pool [cytosol]. (No2), no gene assigned.
- 1.41723e-07 prot_Q9NUQ2 [extracellular] + pmet_HMR_0591 [cytosol] → CoA [cytosol] + phosphatidate-LD-PS pool [cytosol]. (No2), no gene assigned.
- 1.41723e-07 prot_Q9NUQ2 [extracellular] + pmet_HMR_0592 [cytosol] → CoA [cytosol] + phosphatidate-LD-PI pool [cytosol]. (No2), no gene assigned.
- 1.41723e-07 prot_Q9NUQ2 [extracellular] + pmet_HMR_0593 [cytosol] → CoA [cytosol] + phosphatidate-LD-SM pool [cytosol]. (No2), no gene assigned.
- 1.41723e-07 prot_Q9NUQ2 [extracellular] + pmet_HMR_0594 [cytosol] → CoA [cytosol] + phosphatidate-bile-PC pool [cytosol]. (No2), no gene assigned.
- 62.0488 prot_pool [peroxisome] → prot_Q9NUV7 [extracellular]. draw_prot_Q9NUV7, encoded by SPTLC3.
- pmet_HMR_0738 [cytosol] + 0.000241546 prot_Q9NUV7 [extracellular] → 3-dehydrosphinganine [cytosol] + CO2 [cytosol] + CoA [cytosol]. (No3), no gene assigned.
- 85.9901 prot_pool [peroxisome] → prot_Q9NVE7 [extracellular]. draw_prot_Q9NVE7, encoded by PANK4.
- pmet_HMR_4714 [cytosol] + 0.000131027 prot_Q9NVE7 [extracellular] → ADP [cytosol] + phosphopantetheine [cytosol]. (No4), no gene assigned.
- 0.000131027 prot_Q9NVE7 [extracellular] + pmet_HMR_4715 [mitochondria] → ADP [mitochondria] + phosphopantetheine [mitochondria]. (No4), no gene assigned.
- 0.000131027 prot_Q9NVE7 [extracellular] + pmet_HMR_4718 [cytosol] → ADP [cytosol] + D-4-phosphopantothenate [cytosol]. (No4), no gene assigned.
- 1.09273 prot_Q9NVE7 [extracellular] + pmet_HMR_4730 [cytosol] → ATP [cytosol] + N-pantothenoylcysteine [cytosol]. (No4), no gene assigned.
- 1.09273 prot_Q9NVE7 [extracellular] + pmet_HMR_4731 [mitochondria] → ATP [mitochondria] + N-pantothenoylcysteine [mitochondria]. (No4), no gene assigned.
- 0.000131027 prot_Q9NVE7 [extracellular] + pmet_HMR_4730_REV [cytosol] → (R)-4-phosphopantothenoyl-cysteine [cytosol] + ADP [cytosol]. (reversible) (No4), no gene assigned.
- 0.000131027 prot_Q9NVE7 [extracellular] + pmet_HMR_4731_REV [mitochondria] → (R)-4-phosphopantothenoyl-cysteine [mitochondria] + ADP [mitochondria]. (reversible) (No4), no gene assigned.
- 44.7811 prot_pool [peroxisome] → prot_Q9NVF9 [extracellular]. draw_prot_Q9NVF9, encoded by ETNK2.
- pmet_HMR_0648 [cytosol] + 1.73611 prot_Q9NVF9 [extracellular] → ADP [cytosol] + ethanolamine-phosphate [cytosol]. (No4), no gene assigned.
- 49.5169 prot_pool [peroxisome] → prot_Q9NVH6 [extracellular]. draw_prot_Q9NVH6, encoded by TMLHE.
- 75.4059 prot_pool [peroxisome] → prot_Q9NVP1 [extracellular]. draw_prot_Q9NVP1, encoded by DDX18.
- 29.9877 prot_pool [peroxisome] → prot_Q9NVS9 [extracellular]. draw_prot_Q9NVS9, encoded by PNPO.
- 79.8974 prot_pool [peroxisome] → prot_Q9NVU0 [extracellular]. draw_prot_Q9NVU0, encoded by POLR3E.
- pmet_HMR_7161 [cytosol] + 9.27644e-07 prot_Q9NVU0 [extracellular] → PPi [cytosol] + RNA [cytosol]. (No5), no gene assigned.
- 66.171 prot_pool [peroxisome] → prot_Q9NVV4 [extracellular]. draw_prot_Q9NVV4, encoded by MTPAP.
- pmet_HMR_7161 [cytosol] + 0.000515464 prot_Q9NVV4 [extracellular] → PPi [cytosol] + RNA [cytosol]. (No15), no gene assigned.
- 127.784 prot_pool [peroxisome] → prot_Q9NW08 [extracellular]. draw_prot_Q9NW08, encoded by POLR3B.
- pmet_HMR_7161 [cytosol] + 9.27644e-07 prot_Q9NW08 [extracellular] → PPi [cytosol] + RNA [cytosol]. (No2), no gene assigned.
- 61.8186 prot_pool [peroxisome] → prot_Q9NWM0 [extracellular]. draw_prot_Q9NWM0, encoded by SMOX.
- H2O [cytosol] + N1,N12-diacetylspermine [cytosol] + O2 [cytosol] + 3.67918e-05 prot_Q9NWM0 [extracellular] → acetamidopropanal [cytosol] + H2O2 [cytosol] + N1-acetylspermidine [cytosol]. (No1), encoded by SMOX.
- H2O [peroxisome] + N1,N12-diacetylspermine [peroxisome] + O2 [peroxisome] + 3.67918e-05 prot_Q9NWM0 [extracellular] → acetamidopropanal [peroxisome] + H2O2 [peroxisome] + N1-acetylspermidine [peroxisome]. (No1), encoded by SMOX.
- 48.8424 prot_pool [peroxisome] → prot_Q9NWU1 [extracellular]. draw_prot_Q9NWU1, encoded by OXSM.
- pmet_HMR_2152 [cytosol] + 5.04134e-07 prot_Q9NWU1 [extracellular] → [ACP] [cytosol] + acetoacetyl-[ACP] [cytosol] + CO2 [cytosol]. (No1), no gene assigned.
- 5.04134e-07 prot_Q9NWU1 [extracellular] + pmet_HMR_2156 [cytosol] → [ACP] [cytosol] + 3-oxohexanoyl-[ACP] [cytosol] + CO2 [cytosol]. (No1), no gene assigned.
- 5.04134e-07 prot_Q9NWU1 [extracellular] + pmet_HMR_2160 [cytosol] → [ACP] [cytosol] + 3-oxooctanoyl-[ACP] [cytosol] + CO2 [cytosol]. (No1), no gene assigned.
- 5.04134e-07 prot_Q9NWU1 [extracellular] + pmet_HMR_2164 [cytosol] → [ACP] [cytosol] + 3-oxodecanoyl-[ACP] [cytosol] + CO2 [cytosol]. (No1), no gene assigned.
- 5.04134e-07 prot_Q9NWU1 [extracellular] + pmet_HMR_2168 [cytosol] → [ACP] [cytosol] + 3-oxododecanoyl-[ACP] [cytosol] + CO2 [cytosol]. (No1), no gene assigned.
- 5.04134e-07 prot_Q9NWU1 [extracellular] + pmet_HMR_2173 [cytosol] → [ACP] [cytosol] + 3-oxotetradecanoyl-[ACP] [cytosol] + CO2 [cytosol]. (No1), no gene assigned.
- 5.04134e-07 prot_Q9NWU1 [extracellular] + pmet_HMR_2178 [cytosol] → [ACP] [cytosol] + 3-oxohexadecanoyl-[ACP] [cytosol] + CO2 [cytosol]. (No1), no gene assigned.
- 23.1932 prot_pool [peroxisome] → prot_Q9NWW6 [extracellular]. draw_prot_Q9NWW6, encoded by NMRK1.
- 51.5292 prot_pool [peroxisome] → prot_Q9NWZ3 [extracellular]. draw_prot_Q9NWZ3, encoded by IRAK4.
- pmet_HMR_9577 [cytosol] + 1.73611 prot_Q9NWZ3 [extracellular] → ADP [cytosol] + phosphoprotein [cytosol]. (No257), no gene assigned.
- 61.1406 prot_pool [peroxisome] → prot_Q9NWZ5 [extracellular]. draw_prot_Q9NWZ5, encoded by UCKL1.
- pmet_HMR_5301 [cytosol] + 8.68056e-05 prot_Q9NWZ5 [extracellular] → GDP [cytosol] + UMP [cytosol]. (No3), no gene assigned.
- 8.68056e-05 prot_Q9NWZ5 [extracellular] + pmet_HMR_4676 [cytosol] → CMP [cytosol] + dUDP [cytosol]. (No3), no gene assigned.
- 8.68056e-05 prot_Q9NWZ5 [extracellular] + pmet_HMR_5299 [cytosol] → ADP [cytosol] + UMP [cytosol]. (No3), no gene assigned.
- 8.68056e-05 prot_Q9NWZ5 [extracellular] + pmet_HMR_5352 [cytosol] → dUDP [cytosol] + UMP [cytosol]. (No3), no gene assigned.
- 8.68056e-05 prot_Q9NWZ5 [extracellular] + pmet_HMR_4180 [cytosol] → ADP [cytosol] + CMP [cytosol]. (No3), no gene assigned.
- 17.3165 prot_pool [peroxisome] → prot_Q9NX14 [extracellular]. draw_prot_Q9NX14, encoded by NDUFB11.
- pmet_HMR_6921 [mitochondria] + 2.37417e-07 prot_Q9NX14 [extracellular] → 4 H+ [cytosol] + NAD+ [mitochondria] + ubiquinol [mitochondria]. (No21), no gene assigned.
- 38.681 prot_pool [peroxisome] → prot_Q9NX62 [extracellular]. draw_prot_Q9NX62, encoded by IMPAD1.
- pmet_HMR_4084 [cytosol] + 1.71204e-05 prot_Q9NX62 [extracellular] → AMP [cytosol] + Pi [cytosol]. (No1), no gene assigned.
- 1.71204e-05 prot_Q9NX62 [extracellular] + pmet_HMR_4187 [cytosol] → adenylyl sulfate [cytosol] + Pi [cytosol]. (No1), no gene assigned.
- 1.71204e-05 prot_Q9NX62 [extracellular] + pmet_HMR_6540 [cytosol] → inositol [cytosol] + Pi [cytosol]. (No1), no gene assigned.
- 1.71204e-05 prot_Q9NX62 [extracellular] + pmet_HMR_6562 [cytosol] → inositol [cytosol] + Pi [cytosol]. (No1), no gene assigned.
- 1.71204e-05 prot_Q9NX62 [extracellular] + pmet_HMR_6571 [cytosol] → inositol [cytosol] + Pi [cytosol]. (No1), no gene assigned.
- 33.8806 prot_pool [peroxisome] → prot_Q9NXA8 [extracellular]. draw_prot_Q9NXA8, encoded by SIRT5.
- pmet_HMR_5336 [cytosol] + 1.66135e-07 prot_Q9NXA8 [extracellular] → glutamate [cytosol] + glycine [cytosol] + S-[2-carboxy-1-(1H-imidazol-4-yl)ethyl]-L-cysteine [cytosol]. (No5), no gene assigned.
- 1.66135e-07 prot_Q9NXA8 [extracellular] + pmet_HMR_5339 [cytosol] → acetate [cytosol] + S-[2-carboxy-1-(1H-imidazol-4-yl)ethyl]-L-cysteine [cytosol]. (No5), no gene assigned.
- 1.66135e-07 prot_Q9NXA8 [extracellular] + pmet_HMR_5340 [cytosol] → NH4+ [cytosol] + S-[2-carboxy-1-(1H-imidazol-4-yl)ethyl]-3-thiolactate [cytosol]. (No5), no gene assigned.
- 1.66135e-07 prot_Q9NXA8 [extracellular] + pmet_HMR_5336_REV [cytosol] → 2 H+ [cytosol] + H2O [cytosol] + S-[2-carboxy-1-(1H-imidazol-4-yl)ethyl]glutathione [cytosol]. (reversible) (No5), no gene assigned.
- 5.86029e-06 prot_Q9NXA8 [extracellular] + pmet_HMR_5339_REV [cytosol] → H2O [cytosol] + N-acetyl-S-[2-carboxy-1-(1H-imidazol-4-yl)ethyl]-L-cysteine [cytosol]. (reversible) (No5), no gene assigned.
- 93.351 prot_pool [peroxisome] → prot_Q9NXE4 [extracellular]. draw_prot_Q9NXE4, encoded by SMPD4.
- pmet_HMR_0795 [cytosol] + 6.19302e-07 prot_Q9NXE4 [extracellular] → ceramide pool [cytosol] + phosphocholine [cytosol]. (No2), no gene assigned.
- 6.19302e-07 prot_Q9NXE4 [extracellular] + pmet_HMR_8246 [cytosol] → phosphocholine [cytosol] + sphingosine [cytosol]. (No2), no gene assigned.
- 6.19302e-07 prot_Q9NXE4 [extracellular] + pmet_HMR_0797 [lysosome] → ceramide pool [lysosome] + phosphocholine [lysosome]. (No2), no gene assigned.
- 35.1398 prot_pool [peroxisome] → prot_Q9NXF8 [extracellular]. draw_prot_Q9NXF8, encoded by ZDHHC7.
- pmet_HMR_1088 [cytosol] + 9.4162e-06 prot_Q9NXF8 [extracellular] → acetyl-CoA [cytosol] + leukotriene E4 [cytosol]. (No26), no gene assigned.
- 9.4162e-06 prot_Q9NXF8 [extracellular] + pmet_HMR_1091 [nucleus] → acetyl-CoA [nucleus] + leukotriene E4 [nucleus]. (No26), no gene assigned.
- 7.21501e-06 prot_Q9NXF8 [extracellular] + pmet_HMR_1088_REV [cytosol] → CoA [cytosol] + N-acetyl-LTE4 [cytosol]. (reversible) (No26), no gene assigned.
- 7.21501e-06 prot_Q9NXF8 [extracellular] + pmet_HMR_1091_REV [nucleus] → CoA [nucleus] + N-acetyl-LTE4 [nucleus]. (reversible) (No26), no gene assigned.
- 127.312 prot_pool [peroxisome] → prot_Q9NXL9 [extracellular]. draw_prot_Q9NXL9, encoded by MCM9.
- 43.5512 prot_pool [peroxisome] → prot_Q9NXR7 [extracellular]. draw_prot_Q9NXR7, encoded by BRE [BABAM2].
- pmet_HMR_4350 [cytosol] + 2.67094e-05 prot_Q9NXR7 [extracellular] → ATP [cytosol] + ribose [cytosol]. (No1), no gene assigned.
- 2.83447e-05 prot_Q9NXR7 [extracellular] + pmet_HMR_8074 [cytosol] → 2-deoxy-D-ribose-5-phosphate [cytosol] + ADP [cytosol]. (No1), no gene assigned.
- 2.83447e-05 prot_Q9NXR7 [extracellular] + pmet_HMR_4350_REV [cytosol] → ADP [cytosol] + ribose-5-phosphate [cytosol]. (reversible) (No1), no gene assigned.
- 61.5891 prot_pool [peroxisome] → prot_Q9NY93 [extracellular]. draw_prot_Q9NY93, encoded by DDX21.
- pmet_HMR_6916 [mitochondria] + 1.25125e-05 prot_Q9NY93 [extracellular] → ATP [mitochondria] + 4 H+ [mitochondria] + H2O [mitochondria]. (No73), no gene assigned.
- 46.0215 prot_pool [peroxisome] → prot_Q9NY97 [extracellular]. draw_prot_Q9NY97, encoded by B3GNT2.
- pmet_HMR_0765 [endoplasmic reticulum] + 0.00156937 prot_Q9NY97 [extracellular] → LacCer pool [endoplasmic reticulum] + UDP [endoplasmic reticulum]. (No22), no gene assigned.
- 0.00156937 prot_Q9NY97 [extracellular] + pmet_HMR_0889 [cytosol] → nLc5Cer [cytosol] + UDP [cytosol]. (No1), no gene assigned.
- 0.00156937 prot_Q9NY97 [extracellular] + pmet_HMR_0891 [cytosol] → nLc7Cer [cytosol] + UDP [cytosol]. (No1), no gene assigned.
- 0.00156937 prot_Q9NY97 [extracellular] + pmet_HMR_0924 [cytosol] → digalactosylceramide [cytosol] + UDP [cytosol]. (No22), no gene assigned.
- 0.00156937 prot_Q9NY97 [extracellular] + pmet_HMR_0925 [Golgi apparatus] → digalactosylceramide [Golgi apparatus] + UDP [Golgi apparatus]. (No22), no gene assigned.
- 0.00156937 prot_Q9NY97 [extracellular] + pmet_HMR_0926 [cytosol] → LacCer pool [cytosol] + UDP [cytosol]. (No22), no gene assigned.
- 0.00156937 prot_Q9NY97 [extracellular] + pmet_HMR_7336 [Golgi apparatus] → keratan sulfate I biosynthesis, precursor 2 [Golgi apparatus] + UDP [Golgi apparatus]. (No1), no gene assigned.
- 0.00156937 prot_Q9NY97 [extracellular] + pmet_HMR_7338 [Golgi apparatus] → keratan sulfate I biosynthesis, precursor 4 [Golgi apparatus] + UDP [Golgi apparatus]. (No1), no gene assigned.
- 0.00156937 prot_Q9NY97 [extracellular] + pmet_HMR_7341 [Golgi apparatus] → keratan sulfate I biosynthesis, precursor 7 [Golgi apparatus] + UDP [Golgi apparatus]. (No1), no gene assigned.
- 0.00156937 prot_Q9NY97 [extracellular] + pmet_HMR_7344 [Golgi apparatus] → keratan sulfate I biosynthesis, precursor 10 [Golgi apparatus] + UDP [Golgi apparatus]. (No1), no gene assigned.
- 0.00156937 prot_Q9NY97 [extracellular] + pmet_HMR_7347 [Golgi apparatus] → keratan sulfate I biosynthesis, precursor 13 [Golgi apparatus] + UDP [Golgi apparatus]. (No1), no gene assigned.
- 0.00156937 prot_Q9NY97 [extracellular] + pmet_HMR_7350 [Golgi apparatus] → keratan sulfate I biosynthesis, precursor 16 [Golgi apparatus] + UDP [Golgi apparatus]. (No1), no gene assigned.
- 0.00156937 prot_Q9NY97 [extracellular] + pmet_HMR_7353 [Golgi apparatus] → keratan sulfate I biosynthesis, precursor 19 [Golgi apparatus] + UDP [Golgi apparatus]. (No1), no gene assigned.
- 0.00156937 prot_Q9NY97 [extracellular] + pmet_HMR_7356 [Golgi apparatus] → keratan sulfate I biosynthesis, precursor 22 [Golgi apparatus] + UDP [Golgi apparatus]. (No1), no gene assigned.
- 0.00156937 prot_Q9NY97 [extracellular] + pmet_HMR_7359 [Golgi apparatus] → keratan sulfate I biosynthesis, precursor 25 [Golgi apparatus] + UDP [Golgi apparatus]. (No1), no gene assigned.
- 0.00156937 prot_Q9NY97 [extracellular] + pmet_HMR_7362 [Golgi apparatus] → keratan sulfate I biosynthesis, precursor 28 [Golgi apparatus] + UDP [Golgi apparatus]. (No1), no gene assigned.
- 0.00156937 prot_Q9NY97 [extracellular] + pmet_HMR_7365 [Golgi apparatus] → keratan sulfate I biosynthesis, precursor 31 [Golgi apparatus] + UDP [Golgi apparatus]. (No1), no gene assigned.
- 0.00156937 prot_Q9NY97 [extracellular] + pmet_HMR_7368 [Golgi apparatus] → keratan sulfate I biosynthesis, precursor 34 [Golgi apparatus] + UDP [Golgi apparatus]. (No1), no gene assigned.
- 0.00156937 prot_Q9NY97 [extracellular] + pmet_HMR_7444 [Golgi apparatus] → keratan sulfate II biosynthesis, precursor 3 [Golgi apparatus] + UDP [Golgi apparatus]. (No1), no gene assigned.
- 0.00156937 prot_Q9NY97 [extracellular] + pmet_HMR_7446 [Golgi apparatus] → keratan sulfate II biosynthesis, precursor 5 [Golgi apparatus] + UDP [Golgi apparatus]. (No1), no gene assigned.
- 0.00156937 prot_Q9NY97 [extracellular] + pmet_HMR_7449 [Golgi apparatus] → keratan sulfate II biosynthesis, precursor 8 [Golgi apparatus] + UDP [Golgi apparatus]. (No1), no gene assigned.
- 0.00156937 prot_Q9NY97 [extracellular] + pmet_HMR_7473 [Golgi apparatus] → keratan sulfate II (core 4-linked), biosynthesis, precursor 3 [Golgi apparatus] + UDP [Golgi apparatus]. (No1), no gene assigned.
- 0.00156937 prot_Q9NY97 [extracellular] + pmet_HMR_7475 [Golgi apparatus] → keratan sulfate II (core 4-linked), biosynthesis, precursor 5 [Golgi apparatus] + UDP [Golgi apparatus]. (No1), no gene assigned.
- 0.00156937 prot_Q9NY97 [extracellular] + pmet_HMR_7478 [Golgi apparatus] → keratan sulfate II (core 4-linked), biosynthesis, precursor 8 [Golgi apparatus] + UDP [Golgi apparatus]. (No1), no gene assigned.
- 42.5174 prot_pool [peroxisome] → prot_Q9NYA1 [extracellular]. draw_prot_Q9NYA1, encoded by SPHK1.
- pmet_HMR_0744 [cytosol] + 0.00650533 prot_Q9NYA1 [extracellular] → ADP [cytosol] + sphinganine-1-phosphate [cytosol]. (No3), no gene assigned.
- 0.00650533 prot_Q9NYA1 [extracellular] + pmet_HMR_0773 [cytosol] → ADP [cytosol] + sphingosine-1-phosphate [cytosol]. (No3), no gene assigned.
- 34.1701 prot_pool [peroxisome] → prot_Q9NYG2 [extracellular]. draw_prot_Q9NYG2, encoded by ZDHHC3.
- pmet_HMR_1088 [cytosol] + 9.4162e-06 prot_Q9NYG2 [extracellular] → acetyl-CoA [cytosol] + leukotriene E4 [cytosol]. (No29), no gene assigned.
- 9.4162e-06 prot_Q9NYG2 [extracellular] + pmet_HMR_1091 [nucleus] → acetyl-CoA [nucleus] + leukotriene E4 [nucleus]. (No29), no gene assigned.
- 7.21501e-06 prot_Q9NYG2 [extracellular] + pmet_HMR_1088_REV [cytosol] → CoA [cytosol] + N-acetyl-LTE4 [cytosol]. (reversible) (No29), no gene assigned.
- 7.21501e-06 prot_Q9NYG2 [extracellular] + pmet_HMR_1091_REV [nucleus] → CoA [nucleus] + N-acetyl-LTE4 [nucleus]. (reversible) (No29), no gene assigned.
- 91.1542 prot_pool [peroxisome] → prot_Q9NYL2 [extracellular]. draw_prot_Q9NYL2, encoded by ZAK [MAP3K20].
- pmet_HMR_9577 [cytosol] + 0.00106838 prot_Q9NYL2 [extracellular] → ADP [cytosol] + phosphoprotein [cytosol]. (No48), no gene assigned.
- 54.1151 prot_pool [peroxisome] → prot_Q9NYL5 [extracellular]. draw_prot_Q9NYL5, encoded by CYP39A1.
- 35.293 prot_pool [peroxisome] → prot_Q9NYP7 [extracellular]. draw_prot_Q9NYP7, encoded by ELOVL2.
- pmet_HMR_5338 [cytosol] + 7.21501e-06 prot_Q9NYP7 [extracellular] → CoA [cytosol] + N-acetyl-S-[2-carboxy-1-(1H-imidazol-4-yl)ethyl]-L-cysteine [cytosol]. (No1), no gene assigned.
- 0.000102881 prot_Q9NYP7 [extracellular] + pmet_HMR_2305 [cytosol] → 3-oxo-11-cis-eicosenoyl-CoA [cytosol] + CO2 [cytosol] + CoA [cytosol]. (No1), no gene assigned.